A KEGG organism pathway
Organism: Acidovorax sp. JMULE5 (Prokaryotes > Bacteria > Betaproteobacteria > Acidovorax)
The steps and any description are KEGG's general ones. This genome's genes are matched to them by orthology.
Only part of this genome's gene assignments is listed here.

Reactions:
  epsilon-Caprolactone => 6-Hydroxyhexanoic acid. epsilon-Caprolactone + H2O <=> 6-Hydroxyhexanoic acid (R03751, EC 3.1.1.17). Catalysed by gluconolactonase: EXV95_03550.

Name of this pathway: Caprolactam degradation - Acidovorax sp. JMULE5
KEGG pathway aciv00930
Class: Metabolism > Xenobiotics biodegradation and metabolism
